Nitrotoluene degradation in Roseburia intestinalis M50/1
Subsystem of Path2Models BMID000000142617, a genome-scale metabolic model of Roseburia intestinalis M50/1. It holds 1 reaction and 3 genes.
The model assigns no subsystems; reactions are grouped by the KEGG pathway of their KEGG reaction, so a group may be only a fragment of its pathway. Arrows are two-way because the pipeline did not curate directions.

reaction | equation | compartment | EC | gene rule | PMID
R08034 | 2,4-Diamino-6-nitrotoluene <=> 2,4-Diamino-6-hydroxylaminotoluene | intracellular | 1.12.7.2, 1.12.99.6, 1.2.7.1, 1.2.7.4, 1.2.99.2, 2.1.1.245 | ROI_40260 or ROI_40270 or ROI_22700 | -